Phenylobacterium-zucineum (paromita98/RECONSTRUCTION-OF-GENOME-SCALE-METABOLIC-MODEL): NADH to fumarate electron transfer
Organism: Phenylobacterium zucineum
6 reactions and 2 genes.

1. fumarate reductase, EC 1.3.5.1
   Fumarate + Menaquinol 8 → Succinate + Menaquinone 8  (cytosol)
   Genes: NC_011144_1_209080_210864 or NC_011144_1_210980_211666

2. fumarate reductase complex (i.e. FRD, involved in anaerobic respiration, repressed in aerobic respiration), EC 1.3.5.1
   Succinate + Ubiquinone-8 → Fumarate + Ubiquinol-8  (cytosol)
   Genes: NC_011144_1_209080_210864 or NC_011144_1_210980_211666

3. fumarate reductase, EC 1.3.5.1
   Fumarate + 2-Demethylmenaquinol 8 → Succinate + 2-Demethylmenaquinone 8  (cytosol)
   Genes: NC_011144_1_209080_210864 or NC_011144_1_210980_211666

4. Succinic dehydrogenase, EC 1.3.5.1
   Succinate + Ubiquinone-6 → Fumarate + Ubiquinol-6  (cytosol)
   Genes: NC_011144_1_209080_210864 or NC_011144_1_210980_211666

5. succinate dehydrogenase (menaquinol 7:0 proton), EC 1.3.5.1
   Fumarate [cytosol] + mql7 [extracellular space] ⇌ Succinate [cytosol] + Menaquinone 7 [extracellular space]
   Genes: NC_011144_1_209080_210864 or NC_011144_1_210980_211666

6. succinate dehydrogenase (methylmenaquinol 7: 0proton), EC 1.3.5.1
   Fumarate [cytosol] + methymenaquinol 7 [extracellular space] → Succinate [cytosol] + methylmenaquinone 7 [extracellular space]
   Genes: NC_011144_1_209080_210864 or NC_011144_1_210980_211666

Genes: NC_011144_1_209080_210864, NC_011144_1_210980_211666